# De Novo Triacylglycerol Biosynthesis TG(i-24:0/15:0/17:0) (SMP0104422, PW105462)

Organism: Mus musculus
Category: Metabolic
Propagated by homology from PW043476

## Summary
A triglyceride (TG, triacylglycerol, TAG, or triacylglyceride) is an ester derived from glycerol and three fatty acids. Triglycerides are the main constituents of body fat in humans and other animals, as well as vegetable fat. They are also present in the blood to enable the bidirectional transference of adipose fat and blood glucose from the liver, and are a major component of human skin oils (Wikipedia). De novo biosynthesis of triglycerides is also known as the phosphatidic acid pathway, and it is mainly associated with the liver and adipose tissue. All membrane-localized enzymes are coloured dark green in the image. First, dihydroxyacetone phosphate (or glycerone phosphate) from glycolysis is used by the cytosolic enzyme glycerol-3-phosphate dehydrogenase [NAD(+)] to synthesize sn-glycerol 3-phosphate. Second, the mitochondrial outer membrane enzyme glycerol-3-phosphate acyltransferase esterifies an acyl-group to the sn-1 position of sn-glycerol 3-phosphate to form 1-acyl-sn-glycerol 3-phosphate (lysophosphatidic acid or LPA). The next three steps are localized to the endoplasmic reticulum membrane. The enzyme 1-acyl-sn-glycerol-3-phosphate acyltransferase converts LPA into phosphatidic acid (1,2-diacyl-sn-glycerol 3-phosphate) by esterifying an acyl-group to the sn-2 position of the glycerol backbone. Next, magnesium-dependent phosphatidate phosphatase catalyzes the conversion of phosphatidic acid into diacylglycerol. Last, the enzyme diacylglycerol O-acyltransferase synthesizes triacylglycerol from diacylglycerol and a fatty acyl-CoA.

## Steps
1. NADH + Dihydroxyacetone phosphate + Hydrogen Ion => NAD + Glycerol 3-phosphate; enzyme: Glycerol-3-phosphate dehydrogenase [NAD(+)], cytoplasmic (Gpd1)
2. Isotetracosanoyl-CoA + Glycerol 3-phosphate => Coenzyme A + LPA(i-24:0/0:0); enzyme: Glycerol-3-phosphate acyltransferase 1, mitochondrial (Gpam)
3. Transport: LPA(i-24:0/0:0) [Mitochondrial Outer Membrane] => LPA(i-24:0/0:0) [Endoplasmic Reticulum Membrane]
4. Pentadecanoyl-CoA + LPA(i-24:0/0:0) => Coenzyme A + PA(i-24:0/15:0); enzyme: 1-acyl-sn-glycerol-3-phosphate acyltransferase beta (Agpat2)
5. Water + PA(i-24:0/15:0) => DG(i-24:0/15:0/0:0) + Phosphate; enzyme: Phosphatidate phosphatase LPIN1 (Lpin1)
6. Heptadecanoyl-CoA + DG(i-24:0/15:0/0:0) => Coenzyme A + TG(i-24:0/15:0/17:0); enzyme: Diacylglycerol O-acyltransferase 1 (Dgat1)

## Linked pathways
Glycolysis via Dihydroxyacetone phosphate

## Proteins
Diacylglycerol O-acyltransferase 1 (Dgat1, Q9Z2A7); Glycerol-3-phosphate acyltransferase 1, mitochondrial (Gpam, Q61586); Phosphatidate phosphatase LPIN1 (Lpin1, Q91ZP3); 1-acyl-sn-glycerol-3-phosphate acyltransferase beta (Agpat2, Q8K3K7); Glycerol-3-phosphate dehydrogenase [NAD(+)], cytoplasmic (Gpd1, P13707)

## Metabolites
Coenzyme A; DG(i-24:0/15:0/0:0); Dihydroxyacetone phosphate; Glycerol 3-phosphate; Heptadecanoyl-CoA; Hydrogen Ion; Isotetracosanoyl-CoA; LPA(i-24:0/0:0); NAD; NADH; PA(i-24:0/15:0); Pentadecanoyl-CoA; Phosphate; TG(i-24:0/15:0/17:0); Water

## References
PMID 8944226